One subsystem of 1262888.0 (lanl/friendlyNets), a genome-scale metabolic model of Eubacterium sp. CAG:274: 8 reactions and 6 genes.
The model file names no subsystems; reactions are grouped by the subsystem or pathway that their identifiers have in BiGG, VMH, KEGG or MetaCyc, so a group may be only a fragment of its pathway.

reaction | equation | compartment | EC | gene rule | PMID
5-methyltetrahydrofolate:NADP+ oxidoreductase | NADP + 5-Methyltetrahydrofolate <=> NADPH + 5-10-Methylenetetrahydrofolate + H+ | cytosol | 1.5.1.20 | CDC18885.1 | -
5,10-methylenetetrahydrofolate:NADP+ oxidoreductase | NADP + 5-10-Methylenetetrahydrofolate <=> 5-10-Methenyltetrahydrofolate + NADPH | cytosol | 1.5.1.5 | CDC18790.1 | -
5,10-Methenyltetrahydrofolate 5-hydrolase(decyclizing) | H2O + 5-10-Methenyltetrahydrofolate <=> H+ + 10-Formyltetrahydrofolate | cytosol | 3.5.4.9 | CDC18790.1 | -
rxn03005 | N-Formyl-GAR + 2 H+ + Tetrahydrofolate <=> GAR + H2O + 5-10-Methenyltetrahydrofolate | cytosol | 2.1.2.2 | CDC18974.1 | -
S-Aminomethyldihydrolipoylprotein:(6S)-tetrahydrofolate aminomethyltransferase (ammonia-forming) | H2O + 5-10-Methenyltetrahydrofolate <=> H+ + 5-Formyltetrahydrofolate | cytosol | 2.1.2.10 | CDC18825.1 | -
5-Formyltetrahydrofolate cyclo-ligase (ADP-forming) | 5-Formyltetrahydrofolate + ATP => ADP + Phosphate + 5-10-Methenyltetrahydrofolate | cytosol | 6.3.3.2 | CDC18459.1 | -
5,6,7,8-Tetrahydrofolate:NADP+ oxidoreductase | NADPH + H+ + Dihydrofolate => NADP + Tetrahydrofolate | cytosol | 1.5.1.3 | - | -
Formate:tetrahydrofolate ligase (ADP-forming) | ATP + Formate + Tetrahydrofolate => ADP + Phosphate + 10-Formyltetrahydrofolate | cytosol | 6.3.4.3 | CDC18794.1 | -

Subsystem: One carbon pool by folate